One subsystem of AGORA2 Streptococcus mutans M2A, a genome-scale metabolic model of Streptococcus mutans M2A, version 2.01: 15 reactions and 14 genes.

1. 5-Hydroxy-L-Tryptophan Decarboxy-Lyase, EC 4.1.1.28
   5-hydroxy-L-tryptophan + proton -> Carbon dioxide + Serotonin  (cytosol)
   Genes: SMU74_RS07400 or WP_002269225.1
   MetaNetX MNXR95078

2. 5-Hydroxykynurenamine Decarboxy-Lyase, EC 4.1.1.28
   5-hydroxykynurenine + proton -> 5-Hydroxykynurenamine + Carbon dioxide  (cytosol)
   Genes: WP_002269225.1 or SMU74_RS07400
   MetaNetX MNXR279

3. Acetyl Coenzyme A C-Acetyltransferase, EC 2.3.1.9
   2 Acetyl-CoA <-> Acetoacetyl-CoA + Coenzyme A  (cytosol)
   Rhea 21039; KEGG R00238; MetaNetX MNXR95194

4. anthranilate synthase, EC 4.1.3.27
   chorismate + L-glutamine -> anthranilate + L-glutamate + proton + Pyruvate  (cytosol)
   Genes: SMU74_RS06595 and SMU74_RS06600
   MetaNetX MNXR32743

5. anthranilate phosphoribosyltransferase, EC 2.4.2.18
   anthranilate + 5-Phospho-alpha-D-ribose 1-diphosphate -> Diphosphate + N-(5-Phospho-D-ribosyl)anthranilate  (cytosol)
   Genes: SMU74_RS06605 or WP_002288273.1
   MetaNetX MNXR68365

6. phosphoribosylanthranilate isomerase, EC 5.3.1.24
   N-(5-Phospho-D-ribosyl)anthranilate <-> 1-(2-Carboxyphenylamino)-1-deoxy-D-ribulose 5-phosphate  (cytosol)
   Genes: SMU74_RS06615
   MetaNetX MNXR4422

7. indole-3-glycerol-phosphate synthase, EC 4.1.1.48
   1-(2-Carboxyphenylamino)-1-deoxy-D-ribulose 5-phosphate + proton -> C-(3-Indolyl)-glycerol 3-phosphate + Carbon dioxide + Water  (cytosol)
   Genes: SMU74_RS06610
   MetaNetX MNXR3091

8. tryptophan synthase (indoleglycerol phosphate), EC 4.2.1.20
   C-(3-Indolyl)-glycerol 3-phosphate + L-serine -> Glyceraldehyde 3-phosphate + Water + L-tryptophan  (cytosol)
   Genes: SMU74_RS06620 and SMU74_RS06625
   MetaNetX MNXR7565

9. (1S,2R)-1-C-(indol-3-yl)glycerol 3-phosphate, EC 4.2.1.20
   C-(3-Indolyl)-glycerol 3-phosphate <-> Glyceraldehyde 3-phosphate + Indole  (cytosol)
   Genes: SMU74_RS06625 and SMU74_RS06620
   MetaNetX MNXR9546

10. tryptophan synthase (indole), EC 4.2.1.122, 4.2.1.20
   Indole + L-serine -> Water + L-tryptophan  (cytosol)
   Genes: SMU74_RS06620 and SMU74_RS06625

11. L-Tryptophan Decarboxy-Lyase, EC 4.1.1.28
   proton + L-tryptophan -> Carbon dioxide + Tryptamine  (cytosol)
   Genes: SMU74_RS07400 or WP_002269225.1
   Rhea 30342; KEGG R00685; MetaNetX MNXR101250

12. anthranilate synthase 2, EC 4.1.3.27
   chorismate + Ammonium -> anthranilate + Water + proton + Pyruvate  (cytosol)
   Genes: SMU74_RS06600 and SMU74_RS06595
   MetaNetX MNXR81688

13. 5-(2-Formylethyl)-4,6-dihydroxypicolinate: NADP+ Oxidoreductase
   5-(beta-Formylethyl)-4,6-dihydroxypicolinate + Water + Nicotinamide adenine dinucleotide phosphate <-> 5-(beta-Carboxyethyl)-4,6-dihydroxypicolinate + 2 proton + Nicotinamide adenine dinucleotide phosphate - reduced  (cytosol)
   Genes: WP_002286702.1 or SMU74_RS09215

14. 5-(2-Formylethyl)-4,6-dihydroxypicolinate: NAD+ Oxidoreductase
   5-(beta-Formylethyl)-4,6-dihydroxypicolinate + Water + Nicotinamide adenine dinucleotide <-> 5-(beta-Carboxyethyl)-4,6-dihydroxypicolinate + 2 proton + Nicotinamide adenine dinucleotide - reduced  (cytosol)
   Genes: WP_002286702.1 or SMU74_RS09215

15. 3-Hydroxy-L-glutamate 1-carboxy-lyase
   3-Hydroxy-L-glutamate + proton <-> 4-Amino-3-hydroxybutanoate + Carbon dioxide  (cytosol)
   Genes: SMU74_RS00925 or WP_002267507.1

Genes: SMU74_RS07400, WP_002269225.1, SMU74_RS06605, WP_002288273.1, SMU74_RS06595, SMU74_RS06600, WP_002286702.1, SMU74_RS09215, SMU74_RS00925, WP_002267507.1, SMU74_RS06610, SMU74_RS06615, SMU74_RS06620, SMU74_RS06625

Subsystem: Tryptophan metabolism